AGORA2 Escherichia coli FRIK1997: Xenobiotics metabolism
Organism: Escherichia coli FRIK1997
38 reactions and 40 genes.

reaction | equation | compartment | EC | gene rule | PMID
AMMCL: 2-Aryl-2-methylmalonate carboxy-lyase | 2-Aryl-2-methylmalonate + H+ <-> 2-Arylpropionate + CO2 | cytosol | - | BC48_RS17915 or WP_001283490.1 | -
APOR: alcophosphamide:NAD+ oxidoreductase | Aldophosphamide + H+ + NADH <-> Alcophosphamide + NAD+ | cytosol | - | BC48_RS09860 or BC48_RS11660 or BC48_RS02695 or BC48_RS28295 | -
CBZALDDH: 2-carboxybenzaldehyde dehydrogenase | H2O + NAD+ + o-Formylbenzoic acid <-> 2 H+ + NADH + Phthalate | cytosol | - | WP_000799956.1 or BC48_RS23295 | -
CHAOR: Cyclohexylamine:oxygen oxidoreductase (deaminating) | Cyclohexylamine + H2O + O2 -> Cyclohexanone + Hydrogen peroxide + Ammonium | cytosol | - | WP_001094279.1 or BC48_RS18930 | -
HCHACHL: (1-Hydroxycyclohexan-1-yl)acetyl-CoA cyclohexanone-lyase | (1-Hydroxycyclohexan-1-yl)acetyl-CoA <-> Acetyl-CoA + Cyclohexanone + H+ | cytosol | - | BC48_RS02835 or WP_001013510.1 | -
CHDAH: cyclohexane-1,2-dione acylhydrolase (decyclizing) | 6-Oxohexanoate + H+ <-> Cyclohexan-1,2-dione + H2O | cytosol | - | BC48_RS16745 | -
CHDCCOAHL: Cyclohexa-1,5-dienecarbonyl-CoA hydro-lyase | Cyclohexa-1,5-dienecarbonyl-CoA + H2O <-> 6-Hydroxycyclohex-1-ene-1-carboxyl-CoA | cytosol | - | WP_000658654.1 | -
CLCMBCT: cis-2-Chloro-4-carboxymethylenebut-2-en-1,4-olide cis-trans-isomerase | cis-2-Chlorodienelactone <-> trans-2-Chlorodienelactone | cytosol | - | WP_001303591.1 or BC48_RS16740 | -
CLPOR: cis-3-Chloro-2-propene-1-ol:NAD+ oxidoreductase | cis-3-Chloro-2-propene-1-ol + NAD+ <-> cis-3-Chloroallyl aldehyde + H+ + NADH | cytosol | - | BC48_RS11660 or BC48_RS02695 or BC48_RS09860 or BC48_RS28295 | -
CSPRNAH: Cephalosporin-C acetylhdrolase | Cephalosporin C + H2O <-> Acetate + Deacetylcephalosporin C + H+ | cytosol | - | WP_072140340.1 | -
DCMTHCL: Dichloromethane chloride-lyase (chloride-hydrolysing) | Dichloromethane + H2O <-> 2 Hydrochloric Acid + formaldehyde | cytosol | - | BC48_RS25850 or WP_000281680.1 or BC48_RS21475 | -
FALDOR: formaldehyde:NAD+ oxidoreductase (mycothiol-formylating) | formaldehyde + Mycothiol + NAD+ <-> H+ + NADH + S-Formylmycothiol | cytosol | - | BC48_RS23295 or WP_000799956.1 | -
DHFUAH: 5,6-dihydro-5-fluorouracil amidohydrolase | 5,6-Dihydro-5-fluorouracil + H2O <-> alpha-Fluoro-beta-ureidopropionic acid + H+ | cytosol | - | BC48_RS27735 | -
DOFCAH: 5-deoxy-5-fluorocytidine aminohydrolase | 5-Deoxy-5-fluorocytidine + H2O + H+ <-> 5-Deoxy-5-fluorouridine + Ammonium | cytosol | - | BC48_RS03785 | -
FASPIH: N-Formimino-L-aspartate iminohydrolase | H2O + N-Formimino-L-aspartate <-> N-Formyl-L-aspartate + Ammonium | cytosol | - | BC48_RS03720 | -
FDOUPT: ATP:5-fluorodeoxyuridine 5-phosphotransferase | 5-Fluorodeoxyuridine + ATP <-> 5-Fluorodeoxyuridine monophosphate + ADP | cytosol | - | WP_001173673.1 | -
FUDNPT: ATP:5-fluorouridine 5-phosphotransferase | 5-Fluorouridine + ATP <-> 5-Fluorouridine monophosphate + ADP | cytosol | - | BC48_RS20050 or WP_000808389.1 | -
FUMNPRT: 5-fluorouridine monophosphate:diphosphate phospho-alpha-D-ribosyl-transferase | 5-Fluorouracil + H+ + 5-Phospho-alpha-D-ribose 1-diphosphate <-> 5-Fluorouridine monophosphate + Diphosphate | cytosol | - | WP_000334221.1 or BC48_RS17620 | -
GEMPPT: ATP:guanidinoethyyl-methyl-phosphate phosphotransferase | ATP + Guanidinoethyl methyl phosphate <-> ADP + H+ + N-Phosphoguanidinoethyl methyl phosphate | cytosol | - | BC48_RS18525 or WP_000529576.1 | -
HAPHM: 3-(hydroxyamino)phenol hydroxymutase | 3-Hydroxyaminophenol <-> Aminohydroquinone | cytosol | - | WP_010904532.1 | -
HBZLFCL: 4-Hydroxybenzoylformate carboxy-lyase | 4-Hydroxybenzoylformate + H+ <-> 4-Hydroxybenzaldehyde (iJN746) + CO2 | cytosol | - | BC48_RS13575 | -
HMR_7038: Trichloroethanol:NAD+ Oxidoreductase | Chloral Hydrate + H+ + NADH -> Trichloroethanol + H2O + NAD+ | cytosol | 1.1.1.1 | BC48_RS09860 or BC48_RS11660 or BC48_RS02695 or BC48_RS28295 | -
HMSALDOR: 4-Hydroxymethylsalicylaldehyde: NAD+ Oxidoreductase | 2-Hydroxy-4-hydroxymethyl-benzaldehyde + H2O + NAD+ <-> 4-Hydroxymethylsalicylate + 2 H+ + NADH | cytosol | - | WP_000799956.1 or BC48_RS23295 | -
HNALDOR: 1-Hydroxy-2-naphthaldehyde: NAD+ Oxidoreductase | 1-Hydroxy-2-naphthaldehyde + H2O + NAD+ <-> 1-Hydroxy-2-naphthoate + 2 H+ + NADH | cytosol | - | BC48_RS23295 or WP_000799956.1 | -
HOCHCCOAH: 2-hydroxy-6-oxocyclohexane-1-carbonyl-CoA hydrolase (decyclizing) | 6-Oxo-2-hydroxycyclohexane-1-carboxyl-CoA + H2O <-> 3-Hydroxypimelyl-CoA + H+ | cytosol | - | BC48_RS16840 or BC48_RS02850 | -
HPTHOOR: 4-hydroxy-5-phenyltetrahydro-1,3-oxazin-2-one:NAD+ oxidoreductase | 4-Hydroxy-5-phenyltetrahydro-1,3-oxazin-2-one + NAD+ <-> 5-Phenyl-1,3-oxazinane-2,4-dione + H+ + NADH | cytosol | - | BC48_RS09860 or BC48_RS02695 or BC48_RS11660 or BC48_RS28295 | -
IPBET: 3-Isopropylbut-3-enoyl-CoA thioesterase | 3-Isopropylbut-3-enoyl-CoA + H2O <-> 3-Isopropylbut-3-enoic acid + CoA + 2 H+ | cytosol | - | BC48_RS16840 or BC48_RS02850 | -
KCHCCOAH: 2-Ketocyclohexane-1-carboxyl-CoA Hydrolase | 2-Oxocyclohexane-1-carbonyl-CoA + H2O <-> 2 H+ + Pimeloyl-CoA | cytosol | - | BC48_RS02850 or BC48_RS16840 | -
MDOCPPT: ATP:5-methyldeoxycytidine-5-phosphate phosphotransferase | ATP + Deoxy-5-methylcytidylate <-> 5-Methyldeoxycytidine diphosphate + ADP | cytosol | - | WP_000224573.1 | -
MSALDOR: 3-Methylsalicylaldehyde: NAD+ Oxidoreductase | H2O + 2-Hydroxy-3-methylbenzaldehyde + NAD+ <-> 3-Methylsalicylate + 2 H+ + NADH | cytosol | - | BC48_RS23295 or WP_000799956.1 | -
NPTHALDOR: 1-Naphthaldehyde: NAD+ Oxidoreductase | 1-Naphthaldehyde + H2O + NAD+ <-> alpha-Naphthoic acid + 2 H+ + NADH | cytosol | - | BC48_RS23295 or WP_000799956.1 | -
NPTHLTOR: 2-Naphthaldehyde: NAD+ Oxidoreductase | 2-Naphthaldehyde + H2O + NAD+ <-> beta-Naphthoic acid + 2 H+ + NADH | cytosol | - | WP_000799956.1 or BC48_RS23295 | -
PCNH: Penicillin hydrolase | H2O + Penicillin <-> H+ + Penicilloic acid | cytosol | - | BC48_RS27735 | -
PNCLNH: Penicillin G Hydrolase | H2O + Penicillin G -> Benzylpenicilloic acid + H+ | cytosol | - | BC48_RS27735 | -
PPDMCOR: 2-phenyl-1,3-propanediol monocarbamate:NAD+ oxidoreductase | 2-Phenyl-1,3-propanediol monocarbamate + NAD+ <-> 3-Carbamoyl-2-phenylpropionaldehyde + H+ + NADH | cytosol | - | BC48_RS11660 or BC48_RS02695 or BC48_RS09860 or BC48_RS28295 | -
TCLPOR: trans-3-Chloro-2-propene-1-ol:NAD+ oxidoreductase | NAD+ + trans-3-Chloro-2-propene-1-ol <-> H+ + NADH + trans-3-Chloroallyl aldehyde | cytosol | - | BC48_RS28295 or BC48_RS09860 or BC48_RS11660 or BC48_RS02695 | -
TIMNPOR: 6-thioinosine 5-monophosphate:NAD+ oxidoreductase | 6-Thioinosine 5-monophosphate + H2O + NAD+ <-> 6-Thioxanthine 5-monophosphate + H+ + NADH | cytosol | - | WP_001299507.1 | -
VMCNPT: ATP:viomycin O-phosphotransferase | ATP + Viomycin <-> ADP + H+ + O-Phosphoviomycin | cytosol | - | BC48_RS27150 or BC48_RS07570 or WP_000002907.1 or WP_000024297.1 | -